Fructose and mannose metabolism in Escherichia coli KTE2
Subsystem of AGORA2 Escherichia coli KTE2, a genome-scale metabolic model of Escherichia coli KTE2, version 2.01. It holds 29 reactions and 61 genes.

1. alpha-D-mannosyl-3-phosphoglycerate phosphohydrolase
   2-(alpha-D-Mannosyl)-3-phosphoglycerate + H2O ⇌ H+ + 2(alpha-D-Mannosyl)-D-glycerate + phosphate  (cytosol)
   Genes: WP_001309353.1

2. D-Fructose 2-phosphate phosphatase
   beta-D-Fructose 2-phosphate + H2O ⇌ D-Fructose + H+ + phosphate  (cytosol)
   Genes: WP_001309561.1

3. Hexokinase (D-Fructose:ATP), EC 2.7.1.1, 2.7.1.4
   ATP + D-Fructose → ADP + D-Fructose 6-phosphate + H+  (cytosol)
   KEGG R00867; MetaNetX MNXR100614

4. ADP:D-fructose-6-phosphate 1-phosphotransferase
   ADP + D-Fructose 6-phosphate ⇌ AMP + D-Fructose 1,6-bisphosphate + H+  (cytosol)
   Genes: WP_001309865.1 or WP_000621642.1 or WCA_RS21180

5. mannitol-1-phosphate 5-dehydrogenase, EC 1.1.1.17
   D-Mannitol 1-phosphate + NAD+ ⇌ D-Fructose 6-phosphate + H+ + NADH  (cytosol)
   Genes: (WP_071528398.1 or WP_000645425.1 or WP_071528403.1 or WP_071528357.1 or WCA_RS22040 or WP_071524622.1 or WP_071592623.1) or (WP_000645425.1 or WP_071528403.1 or WP_071528398.1 or WP_071592623.1 or WCA_RS22040 or WP_071528357.1 or WP_071524622.1)
   MetaNetX MNXR83262

6. Mannose-6-Phosphate Isomerase, EC 5.3.1.8
   D-Mannose 6-phosphate ⇌ D-Fructose 6-phosphate  (cytosol)
   Genes: WCA_RS06300 or WCA_RS06350 or WCA_RS08650 or WP_001170697.1
   KEGG R01819; MetaNetX MNXR101382

7. sorbitol-6-phosphate dehydrogenase, EC 1.1.1.140
   NAD+ + D-Sorbitol 6-phosphate ⇌ D-Fructose 6-phosphate + H+ + NADH  (cytosol)
   Genes: (WCA_RS19765 or WP_001513086.1 or WCA_RS03205) or (WCA_RS19765 or WP_001513086.1 or WCA_RS03205)
   MetaNetX MNXR84172

8. Ketohexokinase, EC 2.7.1.3
   ATP + D-Fructose → ADP + D-Fructose 1-phosphate + H+  (cytosol)
   Genes: WCA_RS20100
   Rhea 18148; KEGG R00866; MetaNetX MNXR100936

9. D-Fructose 1-Phosphate D-Glyceraldehyde-3-Phosphate-Lyase, EC 4.1.2.13
   D-Fructose 1-phosphate ⇌ Dihydroxyacetone phosphate + D-Glyceraldehyde  (cytosol)
   Genes: WCA_RS02050 or WP_001513382.1
   Rhea 30854; KEGG R02568; MetaNetX MNXR99460

10. L-fuculose 1-phosphate aldolase, EC 4.1.2.17
   L-Fuculose 1-phosphate ⇌ Dihydroxyacetone phosphate + (S)-lactaldehyde  (cytosol)
   Genes: (WCA_RS02730 or WCA_RS18340) or WCA_RS00715
   MetaNetX MNXR82812

11. Rhamnulose-1-phosphate aldolase, EC 4.1.2.19
   L-Rhamnulose 1-phosphate ⇌ Dihydroxyacetone phosphate + (S)-lactaldehyde  (cytosol)
   Genes: WP_001179732.1 or WCA_RS20455
   MetaNetX MNXR84117

12. Triokinase, EC 2.7.1.28
   ATP + D-Glyceraldehyde → ADP + Glyceraldehyde 3-phosphate + H+  (cytosol)
   Genes: WP_001309311.1 or WCA_RS15025
   KEGG R01059; MetaNetX MNXR104940

13. xylose isomerase, EC 5.3.1.5
   D-glucose ⇌ D-Fructose  (cytosol)
   Genes: (WP_001149573.1 or WCA_RS22200) or (WCA_RS19740 or WP_000789993.1)
   MetaNetX MNXR93649

14. ATP:erythritol 4-phosphotransferase
   ATP + Erythritol ⇌ ADP + D-Erythritol 4-phosphate  (cytosol)
   Genes: WP_000136788.1 or WCA_RS20335

15. Fructose-2, 6-Bisphosphate 2-Phosphatase, EC 3.1.3.46
   beta-D-fructofuranose 2,6-bisphosphate(4-) + H2O → D-Fructose 6-phosphate + phosphate  (cytosol)
   Genes: WCA_RS20250 or WCA_RS15200
   KEGG R02731; MetaNetX MNXR99466

16. L-fucose isomerase, EC 5.3.1.25
   L-fucose ⇌ L-fuculose  (cytosol)
   Genes: WCA_RS02720 or WP_000724167.1
   MetaNetX MNXR2192

17. L-fuculokinase, EC 2.7.1.51
   ATP + L-fuculose → ADP + L-Fuculose 1-phosphate + H+  (cytosol)
   Genes: WCA_RS02715 or WP_000808352.1
   MetaNetX MNXR2193

18. Fucokinase, EC 2.7.1.52
   ATP + L-fucose → ADP + L-Fucose 1-phosphate + H+  (cytosol)
   Genes: WCA_RS05715 or WP_000091263.1
   MetaNetX MNXR99595

19. Hexokinase (D-Mannose:ATP), EC 2.7.1.1, 2.7.1.7
   ATP + D-Mannose → ADP + H+ + D-Mannose 6-phosphate  (cytosol)
   Rhea 11031; KEGG R01326; MetaNetX MNXR95795

20. Phosphomannomutase, EC 5.4.2.8
   D-Mannose 1-phosphate ⇌ D-Mannose 6-phosphate  (cytosol)
   Genes: WP_001027885.1 or WCA_RS06305 or WCA_RS06355
   Rhea 11143; KEGG R01818; MetaNetX MNXR101729

21. Mannose-1-Phosphate Guanylyltransferase (GDP), EC 2.7.7.22
   GDP + H+ + D-Mannose 1-phosphate → GDP-alpha-D-mannose(2-) + phosphate  (cytosol)
   Genes: (WCA_RS06350 or WCA_RS06300) or (WCA_RS06300 or WCA_RS06350)
   Rhea 12908; KEGG R00883; MetaNetX MNXR101376

22. GDP-D-Mannose Dehydratase, EC 4.2.1.47
   GDP-alpha-D-mannose(2-) → GDP-4-dehydro-6-deoxy-alpha-D-mannose(2-) + H2O  (cytosol)
   Genes: WCA_RS06280 or WP_000048190.1
   Rhea 23823; KEGG R00888; MetaNetX MNXR100377

23. GDP-L-Fucose Synthase, EC 1.1.1.271
   GDP-4-dehydro-6-deoxy-alpha-D-mannose(2-) + H+ + NADPH → GDP-L-fucose(2-) + NADP+  (cytosol)
   Genes: WCA_RS06285
   Rhea 18888; KEGG R05692; MetaNetX MNXR100108

24. Alpha-galactosidase (EC 3.2.1.22)
   H2O + mannotriose (beta-1,4) ⇌ D-Galactose + Melibiose  (cytosol)
   Genes: WCA_RS19285
   MetaNetX MNXR79744

25. mannitol 1 phosphatase
   H2O + D-Mannitol 1-phosphate → D-Mannitol + phosphate  (cytosol)
   Genes: WCA_RS11400
   MetaNetX MNXR33003

26. L-rhamnose isomerase, EC 5.3.1.14
   L-Rhamnose ⇌ L-Rhamnulose  (cytosol)
   Genes: (WP_001309886.1 or WCA_RS20450) or (WP_001309886.1 or WCA_RS20450)
   MetaNetX MNXR4630

27. rhamnulokinase, EC 2.7.1.5
   ATP + L-Rhamnulose → ADP + H+ + L-Rhamnulose 1-phosphate  (cytosol)
   Genes: WP_000144068.1 or WCA_RS20445
   MetaNetX MNXR4631

28. salicylaldehyde:NAD+ oxidoreductase
   H2O + NAD+ + Salicylaldehyde ⇌ 2 H+ + NADH + Salicylic acid, o-Hydroxybenzoic acid  (cytosol)
   Genes: WP_000799946.1 or WCA_RS23060 or WP_001289182.1

29. L-sorbose 1-phosphate reductase, EC 1.1.1.-
   NADPH + L-Sorbose 1-phosphate ⇌ NADP+ + D-Sorbitol 6-phosphate  (cytosol)
   Genes: WP_000858557.1 or WP_000853233.1 or WCA_RS19790
   MetaNetX MNXR59462